Tyrosine metabolism in Bacteroides caccae CL03T12C61
Subsystem of 997873.77 (emmamglass/PATHGENN), a genome-scale metabolic model of Bacteroides caccae CL03T12C61. It holds 5 reactions and 4 genes.
The model file names no subsystems; reactions are grouped by the subsystem or pathway that their identifiers have in BiGG, VMH, KEGG or MetaCyc, so a group may be only a fragment of its pathway.
Gene identifiers with a prefix, such as psil:PMA3_18105, appear to be sequence matches in KEGG and can belong to other species.

reaction | equation | compartment | EC | gene rule | PMID
rxn02363_c: 3-Hydroxyphenylacetate,NADH:oxygen oxidoreductase (3-hydroxylating) | 3-Hydroxyphenylacetate + NADH + O2 + H+ -> Homoprotocatechuate + H2O + NAD | cytosol | 1.14.13.3, 1.14.14.9 | psil:PMA3_18105 | -
rxn01945_c: 4-hydroxyphenylacetate,NADH:oxygen oxidoreductase (3-hydroxylating) | 4-Hydroxyphenylacetate + NADH + O2 + H+ -> Homoprotocatechuate + H2O + NAD | cytosol | 1.14.13.3, 1.14.14.9 | psil:PMA3_18105 | -
rxn00801_c: 3-Fumarylpyruvate Fumarylhydrolase | 3-Fumarylpyruvate + H2O -> Pyruvate + H+ + Fumarate | cytosol | 3.7.1.-, 3.7.1.20, 3.7.1.5 | bfb:VU15_18020 | -
rxn01203_c: rxn01203 | 4-Oxobutanoate + Pyruvate <-> 2,4-Dihydroxyhept-2-enedioate | cytosol | 4.1.2.- | ock:EXM22_17215 | -
rxn38318_c: 3,4-Dihydroxyphenylglycolaldehyde Reductase | 3,4-Dihydroxymandelaldehyde + NADH + H+ <-> 3,4-Dihydroxyphenylethyleneglycol + NAD | cytosol | 1.1.1.1 | bfr:BF1290 | -